One subsystem of EMBL GEMs Ardenticatena maritima 110S, a genome-scale metabolic model of Ardenticatena maritima 110S: 6 reactions and 3 genes.
The model file names no subsystems; reactions are grouped by the subsystem or pathway that their identifiers have in BiGG, VMH, KEGG or MetaCyc, so a group may be only a fragment of its pathway.

1. Alpha amylase, EC 3.2.1.1
   Starch => Dextrin  (extracellular space)
   Genes: WP_054493972.1

2. Aldehyde dehydrogenase  propanal  NAD
   H2O + NAD+ + Propanal => 2 H+ + NADH + Propionate (n-C3:0)  (cytosol)
   Genes: WP_054494230.1

3. Aldehyde dehydrogenase  aminoacetaldehyde  NAD
   H2O + NAD+ + Aminoacetaldehyde => Glycine + H+ + NADH  (cytosol)
   Genes: WP_054494230.1

4. Aldehyde dehydrogenase  hexanal  NAD, EC 1.2.1.3, 1.2.1.36, 1.2.1.48
   H2O + NAD+ + Hexanal => 2 H+ + Hexanoate (n-C6:0) + NADH  (cytosol)
   Genes: WP_054494230.1

5. Glyoxalate carboligase, EC 4.1.1.47
   2 Glyoxylate + H+ => CO2 + 2 Hydroxy 3 oxopropanoate  (cytosol)

6. 2 hydroxy 3 oxopropionate reductase  NAD, EC 1.1.1, 1.1.1.60
   (R)-Glycerate + NAD+ <=> H+ + NADH + 2 Hydroxy 3 oxopropanoate  (cytosol)
   Genes: WP_082373938.1

Subsystem: Carbohydrates and related molecules